Transport in an organism or community that the file does not name
Subsystem of rsol (cdanielmachado/carveme), a genome-scale metabolic model of an organism or community that the file does not name. It holds 98 reactions and 120 genes.
The model file names no subsystems; reactions are grouped by the subsystem or pathway that their identifiers have in BiGG, VMH, KEGG or MetaCyc, so a group may be only a fragment of its pathway.

- H+ [extracellular space] + 2-Phosphoglycolate [extracellular space] ⇌ 2-Phosphoglycolate [cytosol] + H+ [cytosol]. 2 Phosphoglycolate transport inout via proton symport, no gene assigned.
- Phosphoenolpyruvate [cytosol] + N-Acetyl-D-glucosamine [extracellular space] → N-Acetyl-D-glucosamine 6-phosphate [cytosol] + Pyruvate [cytosol]. N-Acetyl-D-glucosamine transport via PEP:Pyr PTS, encoded by WP_011000311.1 and WP_011000312.1.
- ATP [cytosol] + H2O [cytosol] + L-Alanine [extracellular space] → ADP [cytosol] + L-Alanine [cytosol] + H+ [cytosol] + Phosphate [cytosol]. L-alanine transport via ABC system, encoded by (WP_011001692.1 and WP_011003335.1 and WP_011003337.1 and WP_011004838.1) or (WP_011002171.1 and WP_011002359.1 and WP_011003336.1 and WP_011003337.1 and WP_021155331.1).
- ATP [cytosol] + H2O [cytosol] + L-Arabinose [extracellular space] → ADP [cytosol] + L-Arabinose [cytosol] + H+ [cytosol] + Phosphate [cytosol]. L-arabinose transport via ABC system (EC 3.6.3.17), encoded by WP_011002663.1 and WP_011002664.1 and WP_011002665.1.
- L-Arabinose [extracellular space] + H+ [extracellular space] ⇌ L-Arabinose [cytosol] + H+ [cytosol]. L-arabinose transport via proton symport, encoded by WP_011002043.1.
- L-Asparagine [extracellular space] + H+ [extracellular space] ⇌ L-Asparagine [cytosol] + H+ [cytosol]. L asparagine reversible transport via proton symport, no gene assigned.
- ATP [cytosol] + H2O [cytosol] + L-Aspartate [extracellular space] → ADP [cytosol] + L-Aspartate [cytosol] + H+ [cytosol] + Phosphate [cytosol]. L-aspartate transport via ABC system (EC 3.6.3.21), encoded by WP_011000443.1 and WP_011000444.1 and WP_011000445.1 and WP_016724024.1.
- L-Aspartate [extracellular space] + H+ [extracellular space] ⇌ L-Aspartate [cytosol] + H+ [cytosol]. L aspartate reversible transport via proton symport, encoded by WP_011001894.1.
- Cadmium [cytosol] + H+ [extracellular space] + Potassium [extracellular space] → H+ [cytosol] + Potassium [cytosol] + Cadmium [extracellular space]. Cadminum transport out via antiport, no gene assigned.
- ATP [cytosol] + H2O [cytosol] + Choline [extracellular space] → ADP [cytosol] + Choline [cytosol] + H+ [cytosol] + Phosphate [cytosol]. Choline transport via ABC system, encoded by WP_011000097.1 or WP_011002433.1 or WP_011002861.1.
- Co2+ [cytosol] ⇌ Co2+ [extracellular space]. Cobalt (Co+2) transport via diffusion (extracellular to cytoplasm), encoded by WP_011003963.1.
- ATP [cytosol] + H2O [cytosol] + L-Carnitine [extracellular space] → ADP [cytosol] + L-Carnitine [cytosol] + H+ [cytosol] + Phosphate [cytosol]. L-carnitine transport via ABC system, encoded by WP_011000097.1 or WP_011002433.1.
- H+ [extracellular space] + Chromate [cytosol] → H+ [cytosol] + Chromate [extracellular space]. Chromate transport out via proton antiport, encoded by WP_011000931.1.
- ATP [cytosol] + H2O [cytosol] + L-Cystathionine [extracellular space] → ADP [cytosol] + L-Cystathionine [cytosol] + H+ [cytosol] + Phosphate [cytosol]. L cystine transport via ABC system, no gene assigned.
- H+ [extracellular space] + Diacetyl [cytosol] → H+ [cytosol] + Diacetyl [extracellular space]. Diacetyl transport out via proton antiport, no gene assigned.
- ATP [cytosol] + H2O [cytosol] + Cys-Gly [extracellular space] → ADP [cytosol] + Cys-Gly [cytosol] + H+ [cytosol] + Phosphate [cytosol]. Dipeptide transport via ABC system  cgly, encoded by WP_011001123.1 and WP_011001124.1 and WP_011001820.1 and WP_011001821.1.
- ATP [cytosol] + H2O [cytosol] + Fe2+ [extracellular space] → ADP [cytosol] + Fe2+ [cytosol] + H+ [cytosol] + Phosphate [cytosol]. Iron (II) transport via ABC system, encoded by WP_011001170.1 or WP_011002843.1 or WP_011003565.1 or (WP_011001747.1 and WP_043876968.1).
- ATP [cytosol] + H2O [cytosol] + Fe3+ [extracellular space] → ADP [cytosol] + Fe3+ [cytosol] + H+ [cytosol] + Phosphate [cytosol]. Iron (III) transport via ABC system (EC 3.6.3.30), encoded by WP_011001910.1 or WP_011002861.1 or (WP_011001747.1 and WP_043876968.1).
- Phosphoenolpyruvate [cytosol] + D-Fructose [extracellular space] → D-Fructose 1-phosphate [cytosol] + Pyruvate [cytosol]. D-fructose transport via PEP:Pyr PTS, encoded by WP_003269869.1 or (WP_011000311.1 and WP_011000312.1) or (WP_011002767.1 and WP_011002769.1) or (WP_003269869.1 and WP_011000311.1 and WP_011000312.1).
- ATP [cytosol] + H2O [cytosol] + D-Galactose [extracellular space] → ADP [cytosol] + D-Galactose [cytosol] + H+ [cytosol] + Phosphate [cytosol]. D-galactose transport via ABC system (EC 3.6.3.17), encoded by WP_011002074.1 or WP_080511054.1.
- D-Galactonate [extracellular space] + H+ [extracellular space] ⇌ D-Galactonate [cytosol] + H+ [cytosol]. D-galactonate transport via proton symport, reversible, encoded by WP_011004646.1.
- H+ [extracellular space] + D Galactarate [extracellular space] → H+ [cytosol] + D Galactarate [cytosol]. Galactarate transport in via proton symport, encoded by WP_011004126.1.
- D-Galactose [extracellular space] + H+ [extracellular space] → D-Galactose [cytosol] + H+ [cytosol]. D galactose transport in via proton symport, encoded by WP_011002043.1.
- Phosphoenolpyruvate [cytosol] + Galactitol [extracellular space] → Galactitol 1-phosphate [cytosol] + Pyruvate [cytosol]. Galactitol transport via PEP:Pyr PTS, encoded by WP_011000311.1 and WP_011000312.1.
- D-Galacturonate [extracellular space] + H+ [extracellular space] ⇌ D-Galacturonate [cytosol] + H+ [cytosol]. D-galacturonate transport via proton symport, reversible, encoded by WP_011004132.1 or WP_011004860.1.
- Phosphoenolpyruvate [cytosol] + D-Glucosamine [extracellular space] → D-Glucosamine 6-phosphate [cytosol] + Pyruvate [cytosol]. D-glucosamine transport via PEP:Pyr PTS, encoded by (WP_011000311.1 and WP_011000312.1) or (WP_011000311.1 and WP_011000312.1 and WP_016724234.1).
- ATP [cytosol] + H2O [cytosol] + D-Glucose [extracellular space] → ADP [cytosol] + D-Glucose [cytosol] + H+ [cytosol] + Phosphate [cytosol]. D-glucose transport via ABC system (EC 3.6.3.17), encoded by WP_011002074.1 or (WP_011002940.1 and WP_011002941.1 and WP_011002942.1).
- Phosphoenolpyruvate [cytosol] + D-Glucose [extracellular space] → D-Glucose 6-phosphate [cytosol] + Pyruvate [cytosol]. D-glucose transport via PEP:Pyr PTS, encoded by (WP_011000311.1 and WP_011000312.1) or (WP_011000311.1 and WP_011000312.1 and WP_016724234.1).
- D-Glucuronate [extracellular space] + H+ [extracellular space] ⇌ D-Glucuronate [cytosol] + H+ [cytosol]. D-glucuronate transport via proton symport, reversible, encoded by WP_011004132.1 or WP_011004860.1.
- ATP [cytosol] + H2O [cytosol] + L-Glutamine [extracellular space] → ADP [cytosol] + L-Glutamine [cytosol] + H+ [cytosol] + Phosphate [cytosol]. L-glutamine transport via ABC system (EC 3.6.3.21), encoded by (WP_011003288.1 and WP_011003785.1) or (WP_011002037.1 and WP_011003785.1 and WP_011003786.1) or (WP_011002036.1 and WP_011002184.1 and WP_011002187.1 and WP_011004226.1).
- ATP [cytosol] + H2O [cytosol] + L-Glutamate [extracellular space] → ADP [cytosol] + L-Glutamate [cytosol] + H+ [cytosol] + Phosphate [cytosol]. L-glutamate transport via ABC system (EC 3.6.3.21), encoded by (WP_011003288.1 and WP_011003785.1) or (WP_011000443.1 and WP_011000444.1 and WP_011000445.1 and WP_016724024.1).
- L-Glutamate [extracellular space] + H+ [extracellular space] ⇌ L-Glutamate [cytosol] + H+ [cytosol]. L glutamate transport via proton symport  reversible, encoded by WP_011001894.1.
- L-Glutamate [extracellular space] + Sodium [extracellular space] → L-Glutamate [cytosol] + Sodium [cytosol]. Na+/glutamate symport, encoded by WP_011001894.1.
- ATP [cytosol] + H2O [cytosol] + Glycine betaine [extracellular space] → ADP [cytosol] + Glycine betaine [cytosol] + H+ [cytosol] + Phosphate [cytosol]. Glycine betaine transport via ABC system, encoded by WP_011000097.1 or WP_011002433.1 or WP_011002861.1 or (WP_011003383.1 and WP_011003386.1).
- ATP [cytosol] + H2O [cytosol] + Glycerol 3-phosphate [extracellular space] → ADP [cytosol] + Glycerol 3-phosphate [cytosol] + H+ [cytosol] + Phosphate [cytosol]. Sn-Glycerol 3-phosphate transport via ABC system (EC 3.6.3.20), encoded by (WP_011002072.1 and WP_028853368.1) or (WP_011002940.1 and WP_011002942.1) or (WP_011001213.1 and WP_011001214.1 and WP_011001215.1 and WP_011001216.1).
- Glycerol [extracellular space] → Glycerol [cytosol]. Glycerol transport via uniport (facilitated diffusion), encoded by WP_043876861.1.
- H+ [periplasm] + Hexadecanoate (n-C16:0) [periplasm] → H+ [cytosol] + Hexadecanoate (n-C16:0) [cytosol]. Hexadecanoate transport via proton symport, encoded by WP_011004309.1.
- ATP [cytosol] + H2O [cytosol] + Hexanesulfonate [extracellular space] → ADP [cytosol] + H+ [cytosol] + Phosphate [cytosol] + Hexanesulfonate [cytosol]. Hexanesulfonate transport via ABC system, encoded by WP_011001150.1 and WP_011003253.1.
- ATP [cytosol] + H2O [cytosol] + L-Histidine [extracellular space] → ADP [cytosol] + H+ [cytosol] + L-Histidine [cytosol] + Phosphate [cytosol]. L-histidine transport via ABC system (EC 3.6.3.21), encoded by WP_011003288.1.
- H+ [extracellular space] + 4-Hydroxyphenylacetate [extracellular space] ⇌ H+ [cytosol] + 4-Hydroxyphenylacetate [cytosol]. Ydroxyphenylacetate transport in via proton symporter, encoded by WP_043876914.1.
- Indole 3 acetaldehyde [cytosol] ⇌ Indole 3 acetaldehyde [extracellular space]. Indoleacetaldehyde transport  extracellular, no gene assigned.
- ATP [cytosol] + H2O [cytosol] + L-Isoleucine [extracellular space] → ADP [cytosol] + H+ [cytosol] + L-Isoleucine [cytosol] + Phosphate [cytosol]. L-isoleucine transport via ABC system, encoded by (WP_011001692.1 and WP_011003335.1 and WP_011003337.1 and WP_011004838.1) or (WP_011002171.1 and WP_011002359.1 and WP_011003336.1 and WP_011003337.1 and WP_021155331.1).
- H+ [extracellular space] + L-Isoleucine [extracellular space] ⇌ H+ [cytosol] + L-Isoleucine [cytosol]. L isoleucine reversible transport via proton symport, encoded by WP_086005000.1.
- ATP [cytosol] + H2O [cytosol] + Myo-Inositol [extracellular space] → ADP [cytosol] + H+ [cytosol] + Myo-Inositol [cytosol] + Phosphate [cytosol]. Inositol transport in via ABC transport, encoded by WP_011002844.1.
- H+ [extracellular space] + Myo-Inositol [extracellular space] ⇌ H+ [cytosol] + Myo-Inositol [cytosol]. Inositol transport in via proton symport, encoded by WP_011002043.1.
- ATP [cytosol] + H2O [cytosol] + Potassium [extracellular space] → ADP [cytosol] + H+ [cytosol] + Potassium [cytosol] + Phosphate [cytosol]. Potassium ABC transporter (EC 3.6.3.12), encoded by WP_011003263.1 and WP_011003264.1 and WP_011003265.1.
- ATP [cytosol] + H2O [cytosol] + Lactose [extracellular space] → ADP [cytosol] + H+ [cytosol] + Lactose [cytosol] + Phosphate [cytosol]. Lactose transport via ABC system (import), encoded by WP_011002941.1 or WP_028853368.1.
- ATP [cytosol] + H2O [cytosol] + L-Cysteate [extracellular space] → ADP [cytosol] + H+ [cytosol] + Phosphate [cytosol] + L-Cysteate [cytosol]. Cysteate transport via ABC system, encoded by WP_011001150.1 and WP_011003253.1.
- ATP [cytosol] + H2O [cytosol] + L-Leucine [extracellular space] → ADP [cytosol] + H+ [cytosol] + L-Leucine [cytosol] + Phosphate [cytosol]. L-leucine transport via ABC system, encoded by (WP_011001692.1 and WP_011003335.1 and WP_011003337.1 and WP_011004838.1) or (WP_011001692.1 and WP_011003335.1 and WP_011003337.1 and WP_016724145.1) or (WP_011002171.1 and WP_011002359.1 and WP_011003336.1 and WP_011003337.1 and WP_021155331.1).
- H+ [extracellular space] + L-Leucine [extracellular space] ⇌ H+ [cytosol] + L-Leucine [cytosol]. L leucine reversible transport via proton symport, encoded by WP_086005000.1.
- L-Lysine [cytosol] + H+ [extracellular space] → H+ [cytosol] + L-Lysine [extracellular space]. L lysine transport out via proton antiport reversible, encoded by WP_011000767.1.
- ATP [cytosol] + H2O [cytosol] + Maltose [extracellular space] → ADP [cytosol] + H+ [cytosol] + Maltose [cytosol] + Phosphate [cytosol]. Maltose transport via ABC system (EC 3.6.3.19), encoded by WP_011002070.1 or WP_011002074.1 or WP_028853368.1 or (WP_011002940.1 and WP_011002942.1) or (WP_011002940.1 and WP_011002941.1 and WP_011002942.1).
- ATP [cytosol] + H2O [cytosol] + Maltoheptaose [extracellular space] → ADP [cytosol] + H+ [cytosol] + Maltoheptaose [cytosol] + Phosphate [cytosol]. MALTHPabc, encoded by WP_011002940.1 and WP_011002941.1 and WP_011002942.1.
- ATP [cytosol] + H2O [cytosol] + Maltohexaose [extracellular space] → ADP [cytosol] + H+ [cytosol] + Maltohexaose [cytosol] + Phosphate [cytosol]. Maltohexaose transport via ABC system, encoded by WP_011002070.1.
- H+ [periplasm] + L-Malate [periplasm] ⇌ H+ [cytosol] + L-Malate [cytosol]. Malate transport via diffusion (periplasm to cytosol), no gene assigned.
- ATP [cytosol] + H2O [cytosol] + Maltotriose [extracellular space] → ADP [cytosol] + H+ [cytosol] + Maltotriose [cytosol] + Phosphate [cytosol]. Maltotriose transport via ABC system (EC 3.6.3), encoded by WP_011002070.1 or WP_011002074.1.
- Phosphoenolpyruvate [cytosol] + D-Mannose [extracellular space] → D-Mannose 6-phosphate [cytosol] + Pyruvate [cytosol]. D-mannose transport via PEP:Pyr PTS, encoded by (WP_011000311.1 and WP_011000312.1) or (WP_011000311.1 and WP_011000312.1 and WP_016724234.1).
- ATP [cytosol] + H2O [cytosol] + Melibiose [extracellular space] → ADP [cytosol] + H+ [cytosol] + Melibiose [cytosol] + Phosphate [cytosol]. Melibiose transport via ABC system (import), encoded by WP_011002074.1.
- ATP [cytosol] + H2O [cytosol] + L-Methionine [extracellular space] → ADP [cytosol] + H+ [cytosol] + L-Methionine [cytosol] + Phosphate [cytosol]. L-methionine transport via ABC system, encoded by WP_011002037.1 or (WP_011000872.1 and WP_011000873.1) or (WP_011000872.1 and WP_011000873.1 and WP_019717268.1).
- Magnesium [extracellular space] → Magnesium [cytosol]. Magnesium transport in/out via permease (no H+), encoded by WP_011003963.1.
- ATP [cytosol] + H2O [cytosol] + Mn2+ [extracellular space] → ADP [cytosol] + H+ [cytosol] + Mn2+ [cytosol] + Phosphate [cytosol]. Manganese transport via ABC system (EC 3.6.3.35), encoded by WP_011002819.1.
- H+ [extracellular space] + Mn2+ [extracellular space] → H+ [cytosol] + Mn2+ [cytosol]. Manganese transport in via proton symport, encoded by WP_011003348.1 or WP_011003823.1.
- ATP [cytosol] + H2O [cytosol] + Molybdate [extracellular space] → ADP [cytosol] + H+ [cytosol] + Molybdate [cytosol] + Phosphate [cytosol]. Molybdate transport via ABC system (EC 3.6.3.29), encoded by WP_011001291.1 or WP_011002023.1 or WP_016726157.1 or (WP_011001291.1 and WP_011003423.1) or (WP_011001291.1 and WP_011004434.1) or (WP_011001291.1 and WP_016726157.1) or (WP_011001291.1 and WP_011003423.1 and WP_011004434.1) or (WP_011001291.1 and WP_011003423.1 and WP_016726157.1) or (WP_011001291.1 and WP_011004434.1 and WP_016726157.1) or (WP_011001291.1 and WP_011003423.1 and WP_011004434.1 and WP_016726157.1).
- ATP [cytosol] + H2O [cytosol] + Methanesulfonate [extracellular space] → ADP [cytosol] + H+ [cytosol] + Methanesulfonate [cytosol] + Phosphate [cytosol]. Methanesulfonate transport via ABC system, encoded by WP_011001150.1 and WP_011003253.1.
- ATP [cytosol] + H2O [cytosol] + Nickel [extracellular space] → ADP [cytosol] + H+ [cytosol] + Nickel [cytosol] + Phosphate [cytosol]. Nickel transport via ABC system (EC 3.6.3.24), encoded by WP_011003926.1.
- H+ [periplasm] + Undecaprenyl diphosphate galactose-rhamnose-mannose-abequose-acetyl [cytosol] → H+ [cytosol] + Undecaprenyl diphosphate galactose-rhamnose-mannose-abequose-acetyl [periplasm]. O-antigen unit (O5) translocase, no gene assigned.
- Undecaprenyl diphosphate galactose-rhamnose-mannose-abequose-acetyl [periplasm] → Undecaprenyl diphosphate galactose-rhamnose-mannose-abequose-acetyl [extracellular space]. O-antigen unit (O5) translocase, no gene assigned.
- H+ [periplasm] + Octadecanoate (n-C18:0) [periplasm] → H+ [cytosol] + Octadecanoate (n-C18:0) [cytosol]. Octadecanoate transport via proton symport, encoded by WP_011004213.1.
- H+ [periplasm] + Octadecenoate (n-C18:1) [periplasm] → H+ [cytosol] + Octadecenoate (n-C18:1) [cytosol]. Octadecenoate transport via proton symport, encoded by WP_011004213.1.
- ATP [cytosol] + H2O [cytosol] + Phosphate [extracellular space] → ADP [cytosol] + H+ [cytosol] + 2 Phosphate [cytosol]. Phosphate transport via ABC system (EC 3.6.3.27), encoded by WP_011000704.1 or (WP_011001476.1 and WP_011001477.1 and WP_011001478.1 and WP_011001479.1).
- ATP [cytosol] + H2O [cytosol] + L-Proline [extracellular space] → ADP [cytosol] + H+ [cytosol] + Phosphate [cytosol] + L-Proline [cytosol]. L-proline transport via ABC system, encoded by WP_011000097.1 or WP_011002433.1 or (WP_011003383.1 and WP_011003386.1) or (WP_011003385.1 and WP_011003386.1).
- ATP [cytosol] + H2O [cytosol] + Putrescine [extracellular space] → ADP [cytosol] + H+ [cytosol] + Phosphate [cytosol] + Putrescine [cytosol]. Putrescine transport via ABC system (EC 3.6.3.31), encoded by WP_011001732.1 or WP_011001910.1 or WP_011002844.1 or (WP_011001729.1 and WP_011002844.1) or (WP_011001731.1 and WP_011002844.1).
- 3 H+ [cytosol] + Nicotinamide adenine dinucleotide [cytosol] + Ferredoxin (reduced form 4:2) [cytosol] → Nicotinamide adenine dinucleotide - reduced [cytosol] + 2 H+ [extracellular space] + Ferredoxin (oxidized form 4:2) [cytosol]. Ferredoxin:NAD oxidoreductase ( 2 protons traslocation), encoded by WP_011000958.1.
- ATP [cytosol] + H2O [cytosol] + L-Serine [periplasm] → ADP [cytosol] + H+ [cytosol] + Phosphate [cytosol] + L-Serine [cytosol]. L-serine transport via ABC system (periplasm), encoded by WP_011001975.1 and WP_011003227.1.
- H+ [extracellular space] + Shikimate [extracellular space] ⇌ H+ [cytosol] + Shikimate [cytosol]. SKMt2, encoded by WP_011002762.1.
- H+ [extracellular space] + Sulfate [extracellular space] → H+ [cytosol] + Sulfate [cytosol]. Sulfate transport in via proton symport, encoded by WP_011002111.1 or WP_011003430.1.
- ATP [cytosol] + H2O [cytosol] + Spermidine [extracellular space] → ADP [cytosol] + H+ [cytosol] + Phosphate [cytosol] + Spermidine [cytosol]. Spermidine transport via ABC system (EC 3.6.3.31), encoded by WP_011001732.1 or WP_011002844.1 or (WP_011001729.1 and WP_011002844.1) or (WP_011001731.1 and WP_011002844.1).
- Sulfur [extracellular space] ⇌ Sulfur [cytosol]. Sulfur diffusion, spontaneous (no gene).
- Phosphoenolpyruvate [cytosol] + Sucrose [extracellular space] → Pyruvate [cytosol] + Sucrose 6-phosphate [cytosol]. Sucrose transport via PEP:Pyr PTS, encoded by (WP_011000311.1 and WP_011000312.1) or (WP_011000311.1 and WP_011000312.1 and WP_011004567.1).
- ATP [cytosol] + H2O [cytosol] + Sulfate [extracellular space] → ADP [cytosol] + H+ [cytosol] + Phosphate [cytosol] + Sulfate [cytosol]. Sulfate transport via ABC system (EC 3.6.3.25), encoded by WP_011001291.1 or WP_011001732.1 or WP_011004766.1 or (WP_011001285.1 and WP_011001732.1) or (WP_011001291.1 and WP_011003423.1) or (WP_011001291.1 and WP_011004434.1) or (WP_011001291.1 and WP_016726157.1) or (WP_011001291.1 and WP_011003423.1 and WP_011004434.1) or (WP_011001291.1 and WP_011003423.1 and WP_016726157.1) or (WP_011001291.1 and WP_011004434.1 and WP_016726157.1) or (WP_011001291.1 and WP_011003423.1 and WP_011004434.1 and WP_016726157.1).
- Succinate [cytosol] + L-tartrate [extracellular space] ⇌ L-tartrate [cytosol] + Succinate [extracellular space]. Tartrate/succinate antiporter, no gene assigned.
- ATP [cytosol] + H2O [cytosol] + Taurine [extracellular space] → ADP [cytosol] + H+ [cytosol] + Phosphate [cytosol] + Taurine [cytosol]. Taurine transport via ABC system (EC 3.6.3.36), encoded by WP_016722689.1 or (WP_011001150.1 and WP_011003253.1).
- ATP [cytosol] + H2O [cytosol] + Trehalose [extracellular space] → ADP [cytosol] + H+ [cytosol] + Phosphate [cytosol] + Trehalose [cytosol]. Trehalose  transport via ABC system, encoded by WP_011002940.1 and WP_011002941.1 and WP_011002942.1.
- Phosphoenolpyruvate [cytosol] + Trehalose [extracellular space] → Pyruvate [cytosol] + Alpha,alpha'-Trehalose 6-phosphate [cytosol]. Trehalose transport via PEP:Pyr PTS (EC 2.7.1.69), encoded by WP_011000311.1 and WP_011000312.1.
- ATP [cytosol] + H2O [cytosol] + Thiosulfate [extracellular space] → ADP [cytosol] + H+ [cytosol] + Phosphate [cytosol] + Thiosulfate [cytosol]. Thiosulfate transport via ABC system (EC 3.6.3.25), encoded by WP_011001291.1 or WP_011001732.1 or WP_011004766.1 or (WP_011001285.1 and WP_011001732.1) or (WP_011001291.1 and WP_011003423.1) or (WP_011001291.1 and WP_011004434.1) or (WP_011001291.1 and WP_016726157.1) or (WP_011001291.1 and WP_011003423.1 and WP_011004434.1) or (WP_011001291.1 and WP_011003423.1 and WP_016726157.1) or (WP_011001291.1 and WP_011004434.1 and WP_016726157.1) or (WP_011001291.1 and WP_011003423.1 and WP_011004434.1 and WP_016726157.1).
- H+ [extracellular space] + Urate [extracellular space] ⇌ H+ [cytosol] + Urate [cytosol]. Urate permease, encoded by WP_011002049.1.
- ATP [cytosol] + H2O [cytosol] + L-Valine [extracellular space] → ADP [cytosol] + H+ [cytosol] + Phosphate [cytosol] + L-Valine [cytosol]. L-valine transport via ABC system, encoded by (WP_011001692.1 and WP_011003335.1 and WP_011003337.1 and WP_011004838.1) or (WP_011002171.1 and WP_011002359.1 and WP_011003336.1 and WP_011003337.1 and WP_021155331.1).
- H+ [extracellular space] + L-Valine [extracellular space] ⇌ H+ [cytosol] + L-Valine [cytosol]. L valine reversible transport via proton symport, encoded by WP_086005000.1.
- H+ [extracellular space] + Xanthine [extracellular space] → H+ [cytosol] + Xanthine [cytosol]. Xanthine transport in via proton symport, encoded by WP_011002049.1.
- ATP [cytosol] + H2O [cytosol] + D-Xylose [extracellular space] → ADP [cytosol] + H+ [cytosol] + Phosphate [cytosol] + D-Xylose [cytosol]. D-xylose transport via ABC system, encoded by WP_011001822.1 or WP_011002102.1 or (WP_011004878.1 and WP_011004879.1) or (WP_011002940.1 and WP_011002941.1 and WP_011002942.1).
- H+ [extracellular space] + D-Xylose [extracellular space] → H+ [cytosol] + D-Xylose [cytosol]. D-xylose transport in via proton symport, encoded by WP_011002043.1 or WP_011003397.1.
- ATP [cytosol] + H2O [cytosol] + Zinc [extracellular space] → ADP [cytosol] + H+ [cytosol] + Phosphate [cytosol] + Zinc [cytosol]. Zinc transport via ABC system (EC 3.6.3.5), encoded by WP_011000927.1 or WP_011002819.1.
- ATP [cytosol] + H2O [cytosol] + R Acetoin [extracellular space] → ADP [cytosol] + H+ [cytosol] + Phosphate [cytosol] + R Acetoin [cytosol]. Acetoin transport via ABC system, encoded by WP_011001067.1 and WP_011001657.1.
- ATP [cytosol] + H2O [cytosol] + R Acetoin [cytosol] → ADP [cytosol] + H+ [cytosol] + Phosphate [cytosol] + R Acetoin [extracellular space]. Acetoin efflux  via ABC system, encoded by WP_011001067.1 and WP_011001657.1.
- ATP [cytosol] + H2O [cytosol] + Cu2+ [extracellular space] → ADP [cytosol] + Cu2+ [cytosol] + H+ [cytosol] + Phosphate [cytosol]. Copper transport via ABC system (EC 3.6.3.4), no gene assigned.
- ATP [cytosol] + Cu2+ [cytosol] + H2O [cytosol] → ADP [cytosol] + H+ [cytosol] + Phosphate [cytosol] + Cu2+ [extracellular space]. Copper export via ATPase (EC 3.6.3.4), encoded by WP_011003231.1.
- ATP [cytosol] + H2O [cytosol] + D-Ribose [extracellular space] → ADP [cytosol] + H+ [cytosol] + Phosphate [cytosol] + D-Ribose [cytosol]. D-ribose transport via ABC system (EC 3.6.3.17), encoded by WP_011001192.1 or WP_011002819.1 or (WP_011001190.1 and WP_011002102.1) or (WP_011001190.1 and WP_080511054.1) or (WP_011002940.1 and WP_011002941.1 and WP_011002942.1).
- ATP [cytosol] + H2O [cytosol] + D-Ribose [cytosol] → ADP [cytosol] + H+ [cytosol] + Phosphate [cytosol] + D-Ribose [extracellular space]. D ribose transport out via ABC system, encoded by WP_011001190.1 and WP_011002102.1.

Genes: WP_011000311.1, WP_011000312.1, WP_011001067.1, WP_011001657.1, WP_011001692.1, WP_011003335.1, WP_011003337.1, WP_011004838.1, WP_011002171.1, WP_011002359.1, WP_011003336.1, WP_021155331.1, WP_011002663.1, WP_011002664.1, WP_011002665.1, WP_011002043.1, WP_011000443.1, WP_011000444.1, WP_011000445.1, WP_016724024.1, WP_011001894.1, WP_011000097.1, WP_011002433.1, WP_011002861.1, WP_011003963.1, WP_011000931.1, WP_011003231.1, WP_011001123.1, WP_011001124.1, WP_011001820.1, WP_011001821.1, WP_011001170.1, WP_011002843.1, WP_011003565.1, WP_011001747.1, WP_043876968.1, WP_011001910.1, WP_003269869.1, WP_011002767.1, WP_011002769.1, WP_011002074.1, WP_080511054.1, WP_011004646.1, WP_011004126.1, WP_011004132.1, WP_011004860.1, WP_016724234.1, WP_011002940.1, WP_011002941.1, WP_011002942.1, WP_011003288.1, WP_011003785.1, WP_011002037.1, WP_011003786.1, WP_011002036.1, WP_011002184.1, WP_011002187.1, WP_011004226.1, WP_011003383.1, WP_011003386.1, WP_011002072.1, WP_028853368.1, WP_011001213.1, WP_011001214.1, WP_011001215.1, WP_011001216.1, WP_043876861.1, WP_011004309.1, WP_011001150.1, WP_011003253.1, WP_043876914.1, WP_086005000.1, WP_011002844.1, WP_011003263.1, WP_011003264.1, WP_011003265.1, WP_016724145.1, WP_011000767.1, WP_011002070.1, WP_011000872.1, WP_011000873.1, WP_019717268.1, WP_011002819.1, WP_011003348.1, WP_011003823.1, WP_011001291.1, WP_011002023.1, WP_016726157.1, WP_011003423.1, WP_011004434.1, WP_011003926.1, WP_011004213.1, WP_011000704.1, WP_011001476.1, WP_011001477.1, WP_011001478.1, WP_011001479.1, WP_011003385.1, WP_011001732.1, WP_011001729.1, WP_011001731.1, WP_011001192.1, WP_011001190.1, WP_011002102.1, WP_011000958.1, WP_011001975.1, WP_011003227.1, WP_011002762.1, WP_011002111.1, WP_011003430.1, WP_011004567.1, WP_011004766.1, WP_011001285.1, WP_016722689.1, WP_011002049.1, WP_011001822.1, WP_011004878.1, WP_011004879.1, WP_011003397.1, WP_011000927.1